Pathway: Fatty acid metabolism - Exiguobacterium sp. U13-1
KEGG pathway exu01212
Organism: Exiguobacterium sp. U13-1 (Prokaryotes > Bacteria > Bacilli > Exiguobacterium)
Genes are placed on KEGG's reference pathway by orthology. The organism may not use every step.
Class: Pathway map

Fatty acid biosynthesis, elongation (module M00083, complete in this genome):
Step 1: Acetyl-[acyl-carrier protein] + Malonyl-[acyl-carrier protein] => Acetoacetyl-[acp]. Acetyl-[acyl-carrier protein] + Malonyl-[acyl-carrier protein] <=> Acetoacetyl-[acp] + CO2 + Acyl-carrier protein (R04355, EC 2.3.1.179). Catalysed by 3-oxoacyl-[acyl-carrier-protein] synthase II: ESP131_13640.
Step 2: Acetoacetyl-[acp] => (3R)-3-Hydroxybutanoyl-[acyl-carrier protein]. (3R)-3-Hydroxybutanoyl-[acyl-carrier protein] + NADP+ <=> Acetoacetyl-[acp] + NADPH + H+ (R04533, EC 1.1.1.100). Catalysed by 3-oxoacyl-[acyl-carrier protein] reductase: ESP131_07720, ESP131_11595, ESP131_12870, ESP131_14415.
Step 3: (3R)-3-Hydroxybutanoyl-[acyl-carrier protein] => But-2-enoyl-[acyl-carrier protein]. (3R)-3-Hydroxybutanoyl-[acyl-carrier protein] <=> But-2-enoyl-[acyl-carrier protein] + H2O (R04428, EC 4.2.1.59). Catalysed by 3-hydroxyacyl-[acyl-carrier-protein] dehydratase: ESP131_00175.
Step 4: But-2-enoyl-[acyl-carrier protein] => Butyryl-[acp]. Butyryl-[acp] + NAD+ <=> But-2-enoyl-[acyl-carrier protein] + NADH + H+ (R04429, EC 1.3.1.9). Catalysed by enoyl-[acyl-carrier protein] reductase I: ESP131_13525. Alternatively: Butyryl-[acp] + NADP+ <=> But-2-enoyl-[acyl-carrier protein] + NADPH + H+ (R04430, EC 1.3.1.10). Catalysed by enoyl-[acyl-carrier protein] reductase I: ESP131_13525.
Step 5: Butyryl-[acp] + Malonyl-[acyl-carrier protein] => 3-Oxohexanoyl-[acp]. Butyryl-[acp] + Malonyl-[acyl-carrier protein] <=> 3-Oxohexanoyl-[acp] + CO2 + Acyl-carrier protein (R04952, EC 2.3.1.179). Catalysed by 3-oxoacyl-[acyl-carrier-protein] synthase II: ESP131_13640.
Step 6: 3-Oxohexanoyl-[acp] => (3R)-3-Hydroxyhexanoyl-[acyl-carrier protein]. (3R)-3-Hydroxyhexanoyl-[acyl-carrier protein] + NADP+ <=> 3-Oxohexanoyl-[acp] + NADPH + H+ (R04953, EC 1.1.1.100). Catalysed by 3-oxoacyl-[acyl-carrier protein] reductase: ESP131_07720, ESP131_11595, ESP131_12870, ESP131_14415.
Step 7: (3R)-3-Hydroxyhexanoyl-[acyl-carrier protein] => trans-Hex-2-enoyl-[acp]. (3R)-3-Hydroxyhexanoyl-[acyl-carrier protein] <=> trans-Hex-2-enoyl-[acp] + H2O (R04954, EC 4.2.1.59). Catalysed by 3-hydroxyacyl-[acyl-carrier-protein] dehydratase: ESP131_00175.
Step 8: trans-Hex-2-enoyl-[acp] => Hexanoyl-[acp]. Hexanoyl-[acp] + NAD+ <=> trans-Hex-2-enoyl-[acp] + NADH + H+ (R04955, EC 1.3.1.9). Catalysed by enoyl-[acyl-carrier protein] reductase I: ESP131_13525. Alternatively: Hexanoyl-[acp] + NADP+ <=> trans-Hex-2-enoyl-[acp] + NADPH + H+ (R04956, EC 1.3.1.10). Catalysed by enoyl-[acyl-carrier protein] reductase I: ESP131_13525.
Step 9: Hexanoyl-[acp] + Malonyl-[acyl-carrier protein] => 3-Oxooctanoyl-[acp]. Hexanoyl-[acp] + Malonyl-[acyl-carrier protein] <=> 3-Oxooctanoyl-[acp] + CO2 + Acyl-carrier protein (R04957, EC 2.3.1.179). Catalysed by 3-oxoacyl-[acyl-carrier-protein] synthase II: ESP131_13640.
Step 10: 3-Oxooctanoyl-[acp] => (3R)-3-Hydroxyoctanoyl-[acyl-carrier protein]. (3R)-3-Hydroxyoctanoyl-[acyl-carrier protein] + NADP+ <=> 3-Oxooctanoyl-[acp] + NADPH + H+ (R04536, EC 1.1.1.100). Catalysed by 3-oxoacyl-[acyl-carrier protein] reductase: ESP131_07720, ESP131_11595, ESP131_12870, ESP131_14415.
Step 11: (3R)-3-Hydroxyoctanoyl-[acyl-carrier protein] => trans-Oct-2-enoyl-[acp]. (3R)-3-Hydroxyoctanoyl-[acyl-carrier protein] <=> trans-Oct-2-enoyl-[acp] + H2O (R04537, EC 4.2.1.59). Catalysed by 3-hydroxyacyl-[acyl-carrier-protein] dehydratase: ESP131_00175.
Step 12: trans-Oct-2-enoyl-[acp] => Octanoyl-[acp]. Octanoyl-[acp] + NAD+ <=> trans-Oct-2-enoyl-[acp] + NADH + H+ (R04958, EC 1.3.1.9). Catalysed by enoyl-[acyl-carrier protein] reductase I: ESP131_13525. Alternatively: Octanoyl-[acp] + NADP+ <=> trans-Oct-2-enoyl-[acp] + NADPH + H+ (R04959, EC 1.3.1.10). Catalysed by enoyl-[acyl-carrier protein] reductase I: ESP131_13525.
Step 13: Octanoyl-[acp] + Malonyl-[acyl-carrier protein] => 3-Oxodecanoyl-[acp]. Octanoyl-[acp] + Malonyl-[acyl-carrier protein] <=> 3-Oxodecanoyl-[acp] + CO2 + Acyl-carrier protein (R04960, EC 2.3.1.179). Catalysed by 3-oxoacyl-[acyl-carrier-protein] synthase II: ESP131_13640.
Step 14: 3-Oxodecanoyl-[acp] => (3R)-3-Hydroxydecanoyl-[acyl-carrier protein]. (3R)-3-Hydroxydecanoyl-[acyl-carrier protein] + NADP+ <=> 3-Oxodecanoyl-[acp] + NADPH (R04534, EC 1.1.1.100). Catalysed by 3-oxoacyl-[acyl-carrier protein] reductase: ESP131_07720, ESP131_11595, ESP131_12870, ESP131_14415.
Step 15: (3R)-3-Hydroxydecanoyl-[acyl-carrier protein] => trans-Dec-2-enoyl-[acp]. (3R)-3-Hydroxydecanoyl-[acyl-carrier protein] <=> trans-Dec-2-enoyl-[acp] + H2O (R04535, EC 4.2.1.59). Catalysed by 3-hydroxyacyl-[acyl-carrier-protein] dehydratase: ESP131_00175.
Step 16: trans-Dec-2-enoyl-[acp] => Decanoyl-[acp]. Decanoyl-[acp] + NAD+ <=> trans-Dec-2-enoyl-[acp] + NADH + H+ (R04961, EC 1.3.1.9). Catalysed by enoyl-[acyl-carrier protein] reductase I: ESP131_13525. Alternatively: Decanoyl-[acp] + NADP+ <=> trans-Dec-2-enoyl-[acp] + NADPH + H+ (R04962, EC 1.3.1.10). Catalysed by enoyl-[acyl-carrier protein] reductase I: ESP131_13525.
Step 17: Decanoyl-[acp] + Malonyl-[acyl-carrier protein] => 3-Oxododecanoyl-[acp]. Decanoyl-[acp] + Malonyl-[acyl-carrier protein] <=> 3-Oxododecanoyl-[acp] + CO2 + Acyl-carrier protein (R04963, EC 2.3.1.179). Catalysed by 3-oxoacyl-[acyl-carrier-protein] synthase II: ESP131_13640.
Step 18: 3-Oxododecanoyl-[acp] => (3R)-3-Hydroxydodecanoyl-[acyl-carrier protein]. (3R)-3-Hydroxydodecanoyl-[acyl-carrier protein] + NADP+ <=> 3-Oxododecanoyl-[acp] + NADPH + H+ (R04964, EC 1.1.1.100). Catalysed by 3-oxoacyl-[acyl-carrier protein] reductase: ESP131_07720, ESP131_11595, ESP131_12870, ESP131_14415.
Step 19: (3R)-3-Hydroxydodecanoyl-[acyl-carrier protein] => trans-Dodec-2-enoyl-[acp]. (3R)-3-Hydroxydodecanoyl-[acyl-carrier protein] <=> trans-Dodec-2-enoyl-[acp] + H2O (R04965, EC 4.2.1.59). Catalysed by 3-hydroxyacyl-[acyl-carrier-protein] dehydratase: ESP131_00175.
Step 20: trans-Dodec-2-enoyl-[acp] => Dodecanoyl-[acyl-carrier protein]. Dodecanoyl-[acyl-carrier protein] + NAD+ <=> trans-Dodec-2-enoyl-[acp] + NADH + H+ (R04724, EC 1.3.1.9). Catalysed by enoyl-[acyl-carrier protein] reductase I: ESP131_13525. Alternatively: Dodecanoyl-[acyl-carrier protein] + NADP+ <=> trans-Dodec-2-enoyl-[acp] + NADPH + H+ (R04725, EC 1.3.1.10). Catalysed by enoyl-[acyl-carrier protein] reductase I: ESP131_13525.
Step 21: Dodecanoyl-[acyl-carrier protein] + Malonyl-[acyl-carrier protein] => 3-Oxotetradecanoyl-[acp]. Dodecanoyl-[acyl-carrier protein] + Malonyl-[acyl-carrier protein] <=> 3-Oxotetradecanoyl-[acp] + CO2 + Acyl-carrier protein (R04726, EC 2.3.1.179). Catalysed by 3-oxoacyl-[acyl-carrier-protein] synthase II: ESP131_13640.
Step 22: 3-Oxotetradecanoyl-[acp] => (3R)-3-Hydroxytetradecanoyl-[acyl-carrier protein]. (3R)-3-Hydroxytetradecanoyl-[acyl-carrier protein] + NADP+ <=> 3-Oxotetradecanoyl-[acp] + NADPH + H+ (R04566, EC 1.1.1.100). Catalysed by 3-oxoacyl-[acyl-carrier protein] reductase: ESP131_07720, ESP131_11595, ESP131_12870, ESP131_14415.
Step 23: (3R)-3-Hydroxytetradecanoyl-[acyl-carrier protein] => trans-Tetradec-2-enoyl-[acp]. (3R)-3-Hydroxytetradecanoyl-[acyl-carrier protein] <=> trans-Tetradec-2-enoyl-[acp] + H2O (R04568, EC 4.2.1.59). Catalysed by 3-hydroxyacyl-[acyl-carrier-protein] dehydratase: ESP131_00175.
Step 24: trans-Tetradec-2-enoyl-[acp] => Tetradecanoyl-[acp]. Tetradecanoyl-[acp] + NAD+ <=> trans-Tetradec-2-enoyl-[acp] + NADH + H+ (R04966, EC 1.3.1.9). Catalysed by enoyl-[acyl-carrier protein] reductase I: ESP131_13525. Alternatively: Tetradecanoyl-[acp] + NADP+ <=> trans-Tetradec-2-enoyl-[acp] + NADPH + H+ (R04967, EC 1.3.1.10). Catalysed by enoyl-[acyl-carrier protein] reductase I: ESP131_13525.
Step 25: Tetradecanoyl-[acp] + Malonyl-[acyl-carrier protein] => 3-Oxohexadecanoyl-[acp]. Tetradecanoyl-[acp] + Malonyl-[acyl-carrier protein] <=> 3-Oxohexadecanoyl-[acp] + CO2 + Acyl-carrier protein (R04968, EC 2.3.1.179). Catalysed by 3-oxoacyl-[acyl-carrier-protein] synthase II: ESP131_13640.
Step 26: 3-Oxohexadecanoyl-[acp] => (3R)-3-Hydroxypalmitoyl-[acyl-carrier protein]. (3R)-3-Hydroxypalmitoyl-[acyl-carrier protein] + NADP+ <=> 3-Oxohexadecanoyl-[acp] + NADPH + H+ (R04543, EC 1.1.1.100). Catalysed by 3-oxoacyl-[acyl-carrier protein] reductase: ESP131_07720, ESP131_11595, ESP131_12870, ESP131_14415.
Step 27: (3R)-3-Hydroxypalmitoyl-[acyl-carrier protein] => trans-Hexadec-2-enoyl-[acp]. (3R)-3-Hydroxypalmitoyl-[acyl-carrier protein] <=> trans-Hexadec-2-enoyl-[acp] + H2O (R04544, EC 4.2.1.59). Catalysed by 3-hydroxyacyl-[acyl-carrier-protein] dehydratase: ESP131_00175.
Step 28: trans-Hexadec-2-enoyl-[acp] => Hexadecanoyl-[acp]. Hexadecanoyl-[acp] + NAD+ <=> trans-Hexadec-2-enoyl-[acp] + NADH + H+ (R04969, EC 1.3.1.9). Catalysed by enoyl-[acyl-carrier protein] reductase I: ESP131_13525. Alternatively: Hexadecanoyl-[acp] + NADP+ <=> trans-Hexadec-2-enoyl-[acp] + NADPH + H+ (R04970, EC 1.3.1.10). Catalysed by enoyl-[acyl-carrier protein] reductase I: ESP131_13525.

Fatty acid biosynthesis, initiation (module M00082, complete in this genome):
Step 1: Acetyl-CoA => Malonyl-CoA. ATP + Acetyl-CoA + HCO3- <=> ADP + Orthophosphate + Malonyl-CoA (R00742, EC 6.4.1.2). Catalysed by acetyl-CoA carboxylase, biotin carboxylase subunit: ESP131_07125; acetyl-CoA carboxylase carboxyl transferase subunit alpha: ESP131_14370; acetyl-CoA carboxylase carboxyl transferase subunit beta: ESP131_14375; acetyl-CoA carboxylase biotin carboxyl carrier protein: ESP131_07120.
Step 2: Malonyl-CoA => Malonyl-[acyl-carrier protein]. Malonyl-CoA + Acyl-carrier protein <=> CoA + Malonyl-[acyl-carrier protein] (R01626, EC 2.3.1.39). Catalysed by [acyl-carrier-protein] S-malonyltransferase: ESP131_12875.
Step 3: From the substrate of step 1: Acetyl-CoA => Acetyl-[acyl-carrier protein]. Reaction R01624. No gene is listed for this step.
Step 4: Acetyl-[acyl-carrier protein] + Malonyl-[acyl-carrier protein] => Acetoacetyl-[acp]. Reaction R04355 (ESP131_13640), as in step 1 of module M00083.
  Alternative to steps 3-4: Acetyl-CoA + Malonyl-[acyl-carrier protein] => Acetoacetyl-[acp]. Acetyl-CoA + Malonyl-[acyl-carrier protein] <=> Acetoacetyl-[acp] + CoA + CO2 (R10707, EC 2.3.1.180). Catalysed by 3-oxoacyl-[acyl-carrier-protein] synthase III: ESP131_13645.

Further reactions:
  (S)-3-Hydroxyhexadecanoyl-CoA <=> 3-Oxopalmitoyl-CoA. (S)-3-Hydroxyhexadecanoyl-CoA + NAD+ <=> 3-Oxopalmitoyl-CoA + NADH + H+ (R04737, EC 1.1.1.35). Catalysed by 3-hydroxyacyl-CoA dehydrogenase: ESP131_15060.
  3-Oxopalmitoyl-CoA <=> Tetradecanoyl-CoA + Acetyl-CoA. Tetradecanoyl-CoA + Acetyl-CoA <=> CoA + 3-Oxopalmitoyl-CoA (R03991, EC 2.3.1.16). Catalysed by acetyl-CoA acyltransferase: ESP131_15055.
  (S)-3-Hydroxytetradecanoyl-CoA <=> 3-Oxotetradecanoyl-CoA. (S)-3-Hydroxytetradecanoyl-CoA + NAD+ <=> 3-Oxotetradecanoyl-CoA + NADH (R04739, EC 1.1.1.35). Catalysed by 3-hydroxyacyl-CoA dehydrogenase: ESP131_15060.
  3-Oxotetradecanoyl-CoA <=> Lauroyl-CoA + Acetyl-CoA. Lauroyl-CoA + Acetyl-CoA <=> CoA + 3-Oxotetradecanoyl-CoA (R03858, EC 2.3.1.16). Catalysed by acetyl-CoA acyltransferase: ESP131_15055.
  (S)-3-Hydroxydodecanoyl-CoA <=> 3-Oxododecanoyl-CoA. (S)-3-Hydroxydodecanoyl-CoA + NAD+ <=> 3-Oxododecanoyl-CoA + NADH + H+ (R04741, EC 1.1.1.35). Catalysed by 3-hydroxyacyl-CoA dehydrogenase: ESP131_15060.
  3-Oxododecanoyl-CoA <=> Decanoyl-CoA + Acetyl-CoA. Decanoyl-CoA + Acetyl-CoA <=> CoA + 3-Oxododecanoyl-CoA (R04742, EC 2.3.1.16). Catalysed by acetyl-CoA acyltransferase: ESP131_15055.
  (S)-Hydroxydecanoyl-CoA <=> 3-Oxodecanoyl-CoA. (S)-Hydroxydecanoyl-CoA + NAD+ <=> 3-Oxodecanoyl-CoA + NADH + H+ (R04743, EC 1.1.1.35). Catalysed by 3-hydroxyacyl-CoA dehydrogenase: ESP131_15060.
  3-Oxodecanoyl-CoA <=> Octanoyl-CoA + Acetyl-CoA. Octanoyl-CoA + Acetyl-CoA <=> CoA + 3-Oxodecanoyl-CoA (R03778, EC 2.3.1.16). Catalysed by acetyl-CoA acyltransferase: ESP131_15055.
  (S)-3-Hydroxyoctanoyl-CoA <=> 3-Oxooctanoyl-CoA. (S)-3-Hydroxyoctanoyl-CoA + NAD+ <=> 3-Oxooctanoyl-CoA + NADH + H+ (R04745, EC 1.1.1.35). Catalysed by 3-hydroxyacyl-CoA dehydrogenase: ESP131_15060.
  3-Oxooctanoyl-CoA <=> Hexanoyl-CoA + Acetyl-CoA. Hexanoyl-CoA + Acetyl-CoA <=> CoA + 3-Oxooctanoyl-CoA (R04747, EC 2.3.1.16). Catalysed by acetyl-CoA acyltransferase: ESP131_15055.
  (S)-Hydroxyhexanoyl-CoA <=> 3-Oxohexanoyl-CoA. (S)-Hydroxyhexanoyl-CoA + NAD+ <=> 3-Oxohexanoyl-CoA + NADH + H+ (R04748, EC 1.1.1.35). Catalysed by 3-hydroxyacyl-CoA dehydrogenase: ESP131_15060.
  3-Oxohexanoyl-CoA <=> Butanoyl-CoA + Acetyl-CoA. Acetyl-CoA + Butanoyl-CoA <=> CoA + 3-Oxohexanoyl-CoA (R01177, EC 2.3.1.16, 2.3.1.9). Catalysed by acetyl-CoA C-acetyltransferase: ESP131_08400; acetyl-CoA acyltransferase: ESP131_15055.
  (S)-3-Hydroxybutanoyl-CoA <=> Acetoacetyl-CoA. (S)-3-Hydroxybutanoyl-CoA + NAD+ <=> Acetoacetyl-CoA + NADH + H+ (R01975, EC 1.1.1.35). Catalysed by 3-hydroxyacyl-CoA dehydrogenase: ESP131_15060.
  Acetoacetyl-CoA <=> Acetyl-CoA. 2 Acetyl-CoA <=> CoA + Acetoacetyl-CoA (R00238, EC 2.3.1.16, 2.3.1.9). Catalysed by acetyl-CoA C-acetyltransferase: ESP131_08400; acetyl-CoA acyltransferase: ESP131_15055.
  Hexadecanoic acid => Palmitoyl-CoA. ATP + Hexadecanoic acid + CoA <=> AMP + Palmitoyl-CoA + Diphosphate (R01280, EC 6.2.1.3). Catalysed by long-chain-fatty-acid---CoA ligase: ESP131_06245, ESP131_14165.
  Hexadecanoyl-[acp] => 3-Oxostearoyl-[acp]. Hexadecanoyl-[acp] + Malonyl-[acyl-carrier protein] <=> 3-Oxostearoyl-[acp] + Acyl-carrier protein + CO2 (R07762, EC 2.3.1.179). Catalysed by 3-oxoacyl-[acyl-carrier-protein] synthase II: ESP131_13640.
  3-Oxostearoyl-[acp] => (3R)-3-Hydroxyoctadecanoyl-[acyl-carrier protein]. 3-Oxostearoyl-[acp] + NADPH + H+ <=> (3R)-3-Hydroxyoctadecanoyl-[acyl-carrier protein] + NADP+ (R07763, EC 1.1.1.100). Catalysed by 3-oxoacyl-[acyl-carrier protein] reductase: ESP131_07720, ESP131_11595, ESP131_12870, ESP131_14415.
  (3R)-3-Hydroxyoctadecanoyl-[acyl-carrier protein] => (2E)-Octadecenoyl-[acp]. (3R)-3-Hydroxyoctadecanoyl-[acyl-carrier protein] <=> (2E)-Octadecenoyl-[acp] + H2O (R07764, EC 2.3.1.-, 4.2.1.-). Catalysed by 3-hydroxyacyl-[acyl-carrier-protein] dehydratase: ESP131_00175.
  (2E)-Octadecenoyl-[acp] => Octadecanoyl-[acyl-carrier protein]. (2E)-Octadecenoyl-[acp] + NADH + H+ <=> Octadecanoyl-[acyl-carrier protein] + NAD+ (R07765, EC 1.3.1.9). Catalysed by enoyl-[acyl-carrier protein] reductase I: ESP131_13525.
  Links Octadecanoyl-[acyl-carrier protein] and Oleoyl-[acyl-carrier protein]. Octadecanoyl-[acyl-carrier protein] + 2 Reduced ferredoxin + Oxygen + 2 H+ <=> Oleoyl-[acyl-carrier protein] + 2 Oxidized ferredoxin + 2 H2O (R03370, EC 1.14.19.2). Catalysed by acyl-[acyl-carrier protein] desaturase: ESP131_15260.

Modules complete in this genome:
  beta-Oxidation, acyl-CoA synthesis (M00086)
  Fatty acid biosynthesis, initiation (M00082)
  Fatty acid biosynthesis, elongation (M00083)
